A KEGG organism pathway
Organism: Streptomyces cyaneofuscatus (Prokaryotes > Bacteria > Actinomycetota > Streptomyces)
Projected from a reference pathway through KEGG orthologs, so not all of it need apply to this organism.

Reaction sequence 1:
(1) beta-D-Glucose 6-phosphate => D-Glucono-1,5-lactone 6-phosphate. beta-D-Glucose 6-phosphate + NADP+ <=> D-Glucono-1,5-lactone 6-phosphate + NADPH + H+ (R02736, EC 1.1.1.363, 1.1.1.49). Catalysed by glucose-6-phosphate 1-dehydrogenase: zwf (R2B67_28905). Alternatively: beta-D-Glucose 6-phosphate + NAD+ <=> D-Glucono-1,5-lactone 6-phosphate + NADH + H+ (R10907, EC 1.1.1.363). Catalysed by glucose-6-phosphate 1-dehydrogenase: zwf.
(2) D-Glucono-1,5-lactone 6-phosphate => 6-Phospho-D-gluconate. D-Glucono-1,5-lactone 6-phosphate + H2O <=> 6-Phospho-D-gluconate (R02035, EC 3.1.1.31). Catalysed by 6-phosphogluconolactonase: pgl (R2B67_28895); 6-phosphogluconolactonase: R2B67_05145.
(3) 6-Phospho-D-gluconate => D-Ribulose 5-phosphate. 6-Phospho-D-gluconate + NADP+ <=> D-Ribulose 5-phosphate + CO2 + NADPH + H+ (R01528, EC 1.1.1.44). Catalysed by 6-phosphogluconate dehydrogenase: gndA (R2B67_02615), gnd (R2B67_17925). Alternatively: 6-Phospho-D-gluconate + NAD+ <=> D-Ribulose 5-phosphate + CO2 + NADH + H+ (R10221, EC 1.1.1.343). Catalysed by 6-phosphogluconate dehydrogenase: gndA, gnd.
(4) D-Ribulose 5-phosphate <=> D-Xylulose 5-phosphate (R01529, EC 5.1.3.1). Catalysed by ribulose-phosphate 3-epimerase: rpe (R2B67_31345).
(5) From the product of step 3: D-Ribulose 5-phosphate <=> D-Ribose 5-phosphate. D-Ribose 5-phosphate <=> D-Ribulose 5-phosphate (R01056, EC 5.3.1.6). Catalysed by ribose 5-phosphate isomerase B: R2B67_25135.
(6) D-Ribose 5-phosphate + D-Xylulose 5-phosphate <=> Sedoheptulose 7-phosphate + D-Glyceraldehyde 3-phosphate. Sedoheptulose 7-phosphate + D-Glyceraldehyde 3-phosphate <=> D-Ribose 5-phosphate + D-Xylulose 5-phosphate (R01641, EC 2.2.1.1). Catalysed by transketolase: R2B67_03100, R2B67_03105, tkt (R2B67_25095), tkt (R2B67_28915).
(7) Sedoheptulose 7-phosphate + D-Glyceraldehyde 3-phosphate <=> D-Erythrose 4-phosphate + D-Fructose 6-phosphate (R08575, EC 2.2.1.2). Catalysed by transaldolase: tal (R2B67_15395), tal (R2B67_28910).
(8) D-Erythrose 4-phosphate + D-Xylulose 5-phosphate <=> D-Fructose 6-phosphate + D-Glyceraldehyde 3-phosphate. D-Fructose 6-phosphate + D-Glyceraldehyde 3-phosphate <=> D-Erythrose 4-phosphate + D-Xylulose 5-phosphate (R01067, EC 2.2.1.1). Catalysed by transketolase: R2B67_03100, R2B67_03105, tkt.
(9) D-Fructose 6-phosphate <=> alpha-D-Glucose 6-phosphate. alpha-D-Glucose 6-phosphate <=> D-Fructose 6-phosphate (R13199, EC 5.3.1.9). Catalysed by glucose-6-phosphate isomerase: pgi (R2B67_28870).
(10) alpha-D-Glucose 6-phosphate <=> beta-D-Glucose 6-phosphate (R02739, EC 5.3.1.9). Catalysed by glucose-6-phosphate isomerase: pgi.

Reaction sequence 2:
(1) alpha-D-Glucose => alpha-D-Glucose 6-phosphate. ATP + alpha-D-Glucose <=> ADP + alpha-D-Glucose 6-phosphate (R01786, EC 2.7.1.2). Catalysed by glucokinase: R2B67_04930, R2B67_15725, R2B67_27890, R2B67_33625. Alternatively: Polyphosphate + alpha-D-Glucose <=> Polyphosphate + alpha-D-Glucose 6-phosphate (R02189, EC 2.7.1.63). Catalysed by polyphosphate glucokinase: R2B67_11545.
(2) alpha-D-Glucose 6-phosphate <=> D-Fructose 6-phosphate. Reaction R13199 (pgi), as in step 9 of reaction sequence 1.
(3) D-Fructose 6-phosphate => D-Fructose 1,6-bisphosphate. ATP + D-Fructose 6-phosphate <=> ADP + D-Fructose 1,6-bisphosphate (R00756, EC 2.7.1.11). Catalysed by ATP-dependent phosphofructokinase / diphosphate-dependent phosphofructokinase: R2B67_09460, R2B67_32400.
(4) D-Fructose 1,6-bisphosphate <=> Glycerone phosphate + D-Glyceraldehyde 3-phosphate (R01068, EC 4.1.2.13). Catalysed by fructose-bisphosphate aldolase, class II: R2B67_00575, fbaA (R2B67_19260).
(5) Glycerone phosphate <=> D-Glyceraldehyde 3-phosphate. D-Glyceraldehyde 3-phosphate <=> Glycerone phosphate (R01015, EC 5.3.1.1). Catalysed by triosephosphate isomerase (TIM): R2B67_15415, R2B67_15430, tpiA (R2B67_28855).
(6) D-Glyceraldehyde 3-phosphate <=> 3-Phospho-D-glyceroyl phosphate. D-Glyceraldehyde 3-phosphate + Orthophosphate + NAD+ <=> 3-Phospho-D-glyceroyl phosphate + NADH + H+ (R01061, EC 1.2.1.12). Catalysed by glyceraldehyde 3-phosphate dehydrogenase (phosphorylating): R2B67_03180, gap (R2B67_28845), gap (R2B67_30770).
(7) 3-Phospho-D-glyceroyl phosphate <=> 3-Phospho-D-glycerate. ATP + 3-Phospho-D-glycerate <=> ADP + 3-Phospho-D-glyceroyl phosphate (R01512, EC 2.7.2.3). Catalysed by phosphoglycerate kinase: R2B67_28850.
(8) 3-Phospho-D-glycerate <=> 2-Phospho-D-glycerate. 2-Phospho-D-glycerate <=> 3-Phospho-D-glycerate (R01518, EC 5.4.2.11). Catalysed by 2,3-bisphosphoglycerate-dependent phosphoglycerate mutase: R2B67_15970.
(9) 2-Phospho-D-glycerate <=> Phosphoenolpyruvate. 2-Phospho-D-glycerate <=> Phosphoenolpyruvate + H2O (R00658, EC 4.2.1.11). Catalysed by enolase 1/2/3: eno (R2B67_11280), eno (R2B67_22200).
(10) Phosphoenolpyruvate => Pyruvate. ATP + Pyruvate <=> ADP + Phosphoenolpyruvate (R00200, EC 2.7.1.40). Catalysed by pyruvate kinase: pyk (R2B67_09475), pyk (R2B67_28570).

Reaction sequence 3:
(1) Acetyl-CoA + Oxaloacetate <=> Citrate. Citrate + CoA <=> Acetyl-CoA + H2O + Oxaloacetate (R00351, EC 2.3.3.1). Catalysed by citrate synthase: R2B67_04745, R2B67_07220, R2B67_07225, R2B67_14550, R2B67_24490.
(2) Citrate => Isocitrate. Citrate <=> cis-Aconitate + H2O (R01325, EC 4.2.1.3). Catalysed by aconitate hydratase: acnA (R2B67_06205). Then: Isocitrate <=> cis-Aconitate + H2O (R01900, EC 4.2.1.3). Catalysed by aconitate hydratase: acnA. Alternatively: Citrate <=> Isocitrate (R01324, EC 4.2.1.3). Catalysed by aconitate hydratase: acnA.
(3) Isocitrate => 2-Oxoglutarate. Isocitrate + NADP+ <=> Oxalosuccinate + NADPH + H+ (R01899, EC 1.1.1.42). Catalysed by isocitrate dehydrogenase: R2B67_04775. Then: Oxalosuccinate <=> 2-Oxoglutarate + CO2 (R00268, EC 1.1.1.42). Catalysed by isocitrate dehydrogenase: R2B67_04775. Alternatively: Isocitrate + NADP+ <=> 2-Oxoglutarate + CO2 + NADPH + H+ (R00267, EC 1.1.1.42). Catalysed by isocitrate dehydrogenase: R2B67_04775.
(4) 2-Oxoglutarate + Enzyme N6-(lipoyl)lysine => [Dihydrolipoyllysine-residue succinyltransferase] S-succinyldihydrolipoyllysine. 2-Oxoglutarate + Thiamin diphosphate <=> 3-Carboxy-1-hydroxypropyl-ThPP + CO2 (R00621, EC 1.2.4.2). Catalysed by multifunctional 2-oxoglutarate metabolism enzyme: R2B67_10100. Then: 3-Carboxy-1-hydroxypropyl-ThPP + Enzyme N6-(lipoyl)lysine <=> [Dihydrolipoyllysine-residue succinyltransferase] S-succinyldihydrolipoyllysine + Thiamin diphosphate (R03316, EC 1.2.4.2). Catalysed by multifunctional 2-oxoglutarate metabolism enzyme: R2B67_10100. Alternatively: 2-Oxoglutarate + Enzyme N6-(lipoyl)lysine <=> [Dihydrolipoyllysine-residue succinyltransferase] S-succinyldihydrolipoyllysine + CO2 (R01700, EC 1.2.4.2). Catalysed by multifunctional 2-oxoglutarate metabolism enzyme: R2B67_10100.
(5) [Dihydrolipoyllysine-residue succinyltransferase] S-succinyldihydrolipoyllysine => Succinyl-CoA + Enzyme N6-(dihydrolipoyl)lysine. Succinyl-CoA + Enzyme N6-(dihydrolipoyl)lysine <=> CoA + [Dihydrolipoyllysine-residue succinyltransferase] S-succinyldihydrolipoyllysine (R02570, EC 2.3.1.61). Catalysed by multifunctional 2-oxoglutarate metabolism enzyme: R2B67_10100.
(6) Enzyme N6-(dihydrolipoyl)lysine => Enzyme N6-(lipoyl)lysine. Enzyme N6-(dihydrolipoyl)lysine + NAD+ <=> Enzyme N6-(lipoyl)lysine + NADH + H+ (R07618, EC 1.8.1.4). Catalysed by dihydrolipoyl dehydrogenase: lpdA (R2B67_27630).
* Alternative to steps 4-5: 2-Oxoglutarate <=> Succinyl-CoA. 2 Reduced ferredoxin + Succinyl-CoA + CO2 + 2 H+ <=> 2 Oxidized ferredoxin + 2-Oxoglutarate + CoA (R01197, EC 1.2.7.11, 1.2.7.3). Catalysed by 2-oxoglutarate/2-oxoacid ferredoxin oxidoreductase subunit alpha: R2B67_13730; 2-oxoglutarate/2-oxoacid ferredoxin oxidoreductase subunit beta: R2B67_13735.
(7) Succinyl-CoA <=> Succinate. ATP + Succinate + CoA <=> ADP + Orthophosphate + Succinyl-CoA (R00405, EC 6.2.1.5). Catalysed by succinyl-CoA synthetase alpha subunit: sucD (R2B67_12855); succinyl-CoA synthetase beta subunit: sucC (R2B67_12860).
(8) Succinate <=> Fumarate. Quinone + Succinate <=> Hydroquinone + Fumarate (R02164, EC 1.3.5.1). Catalysed by succinate dehydrogenase flavoprotein subunit: R2B67_02320, sdhA (R2B67_12675); succinate dehydrogenase iron-sulfur subunit: R2B67_02315, R2B67_12680; succinate dehydrogenase cytochrome b subunit: R2B67_02325, sdhC (R2B67_12665); succinate dehydrogenase membrane anchor subunit: R2B67_12670.
(9) Fumarate <=> (S)-Malate. (S)-Malate <=> Fumarate + H2O (R01082, EC 4.2.1.2). Catalysed by fumarate hydratase, class I: R2B67_11595; fumarate hydratase, class II: R2B67_11610.
(10) (S)-Malate <=> Oxaloacetate. (S)-Malate + NAD+ <=> Oxaloacetate + NADH + H+ (R00342, EC 1.1.1.37). Catalysed by malate dehydrogenase: R2B67_12800.

Reaction sequence 4 (genes listed for only part of it):
(1) Oxaloacetate + Propanoyl-CoA <=> 2-Methylcitrate. Reaction R00931. No gene is listed for this step.
(2) 2-Methylcitrate => 2-Methyl-trans-aconitate. Reaction R11263. No gene is listed for this step.
(3) 2-Methyl-trans-aconitate => (Z)-But-2-ene-1,2,3-tricarboxylate. Reaction R11264. No gene is listed for this step.
* Alternative to steps 2-3: 2-Methylcitrate => (Z)-But-2-ene-1,2,3-tricarboxylate. 2-Methylcitrate <=> (Z)-But-2-ene-1,2,3-tricarboxylate + H2O (R04424, EC 4.2.1.79). Catalysed by 2-methylcitrate dehydratase: R2B67_04735.
(4) (Z)-But-2-ene-1,2,3-tricarboxylate <=> (2S,3R)-3-Hydroxybutane-1,2,3-tricarboxylate. (2S,3R)-3-Hydroxybutane-1,2,3-tricarboxylate <=> (Z)-But-2-ene-1,2,3-tricarboxylate + H2O (R04425, EC 4.2.1.99). Catalysed by aconitate hydratase A / 2-methylisocitrate dehydratase: acnA.
(5) (2S,3R)-3-Hydroxybutane-1,2,3-tricarboxylate <=> Succinate. (2S,3R)-3-Hydroxybutane-1,2,3-tricarboxylate <=> Pyruvate + Succinate (R00409, EC 4.1.3.30). Catalysed by isocitrate/methylisocitrate lyase: aceA (R2B67_34750); methylisocitrate lyase: prpB (R2B67_04740).
(6) Succinate <=> Fumarate. Reaction R02164 (R2B67_02320, sdhA, R2B67_02315, R2B67_12680, R2B67_02325, sdhC, R2B67_12670), as in step 8 of reaction sequence 3.
(7) Fumarate <=> (S)-Malate. Reaction R01082 (R2B67_11595, R2B67_11610), as in step 9 of reaction sequence 3.
(8) (S)-Malate <=> Oxaloacetate. Reaction R00342 (R2B67_12800), as in step 10 of reaction sequence 3.

Reaction sequence 5:
(1) Acetyl-CoA + Oxaloacetate <=> Citrate. Reaction R00351 (R2B67_04745, R2B67_07220, R2B67_07225, R2B67_14550, R2B67_24490), as in step 1 of reaction sequence 3.
(2) Citrate => cis-Aconitate. Reaction R01325 (acnA), as in step 2 of reaction sequence 3.
(3) cis-Aconitate => Isocitrate. Reaction R01900 (acnA), as in step 2 of reaction sequence 3.
(4) Isocitrate => Glyoxylate. Isocitrate <=> Succinate + Glyoxylate (R00479, EC 4.1.3.1). Catalysed by isocitrate/methylisocitrate lyase: aceA.
(5) Acetyl-CoA + Glyoxylate <=> (S)-Malate. (S)-Malate + CoA <=> Acetyl-CoA + H2O + Glyoxylate (R00472, EC 2.3.3.9). Catalysed by malate synthase: aceB (R2B67_05055), aceB (R2B67_34755).
(6) (S)-Malate <=> Oxaloacetate. Reaction R00342 (R2B67_12800), as in step 10 of reaction sequence 3.

Reaction sequence 6:
(1) Glycine + Lipoylprotein <=> [Protein]-S8-aminomethyldihydrolipoyllysine + CO2 (R03425, EC 1.4.4.2). Catalysed by glycine cleavage system P protein (glycine dehydrogenase): gcvP (R2B67_31810).
(2) [Protein]-S8-aminomethyldihydrolipoyllysine + Tetrahydrofolate <=> Dihydrolipoylprotein + 5,10-Methylenetetrahydrofolate + Ammonia (R04125, EC 2.1.2.10). Catalysed by glycine cleavage system T protein (aminomethyltransferase): gcvT (R2B67_09045).
(3) Dihydrolipoylprotein => Lipoylprotein. Dihydrolipoylprotein + NAD+ <=> Lipoylprotein + NADH + H+ (R03815, EC 1.8.1.4). Catalysed by dihydrolipoyl dehydrogenase: lpdA.
(4) From the substrate of step 2: Glycine + Tetrahydrofolate => Ammonia + 5,10-Methylenetetrahydrofolate. Glycine + Tetrahydrofolate + NAD+ <=> 5,10-Methylenetetrahydrofolate + Ammonia + CO2 + NADH + H+ (R01221, EC 1.4.1.27). Catalysed by glycine cleavage system P protein (glycine dehydrogenase): gcvP; dihydrolipoyl dehydrogenase: lpdA; glycine cleavage system T protein (aminomethyltransferase): gcvT; glycine cleavage system H protein: gcvH (R2B67_09050).

Reaction sequence 7:
(1) 3-Phospho-D-glycerate => 3-Phosphonooxypyruvate. 3-Phospho-D-glycerate + NAD+ <=> 3-Phosphonooxypyruvate + NADH + H+ (R01513, EC 1.1.1.95). Catalysed by D-3-phosphoglycerate dehydrogenase / 2-oxoglutarate reductase: serA (R2B67_08820).
(2) 3-Phosphonooxypyruvate => O-Phospho-L-serine. O-Phospho-L-serine + 2-Oxoglutarate <=> 3-Phosphonooxypyruvate + L-Glutamate (R04173, EC 2.6.1.52). Catalysed by phosphoserine aminotransferase: serC (R2B67_14765).
(3) O-Phospho-L-serine => L-Serine. O-Phospho-L-serine + H2O <=> L-Serine + Orthophosphate (R00582, EC 3.1.3.3). Catalysed by phosphoserine phosphatase: serB (R2B67_29460).

Reaction sequence 8:
(1) Propanoyl-CoA => (S)-Methylmalonyl-CoA. ATP + Propanoyl-CoA + HCO3- <=> ADP + Orthophosphate + (S)-Methylmalonyl-CoA (R01859, EC 6.4.1.3). Catalysed by acetyl-CoA/propionyl-CoA/long-chain acyl-CoA carboxylase, biotin carboxylase, biotin carboxyl carrier protein: R2B67_12365; propionyl-CoA/long-chain acyl-CoA carboxylase carboxyl transferase subunit: R2B67_12340; acyl-CoA carboxylase epsilon subunit: R2B67_12345.
(2) (S)-Methylmalonyl-CoA => (R)-Methylmalonyl-CoA. (R)-Methylmalonyl-CoA <=> (S)-Methylmalonyl-CoA (R02765, EC 5.1.99.1). Catalysed by methylmalonyl-CoA/ethylmalonyl-CoA epimerase: mce (R2B67_09640).
(3) (R)-Methylmalonyl-CoA <=> Succinyl-CoA (R00833, EC 5.4.99.2). Catalysed by methylmalonyl-CoA mutase: scpA (R2B67_34890), R2B67_34895.

Reaction sequence 9:
(1) L-Serine => O-Acetyl-L-serine. L-Serine + Acetyl-CoA <=> O-Acetyl-L-serine + CoA (R00586, EC 2.3.1.30). Catalysed by serine O-acetyltransferase: epsC (R2B67_31540), R2B67_35760.
(2) O-Acetyl-L-serine + Hydrogen sulfide => L-Cysteine. O-Acetyl-L-serine + Hydrogen sulfide <=> L-Cysteine + Acetate (R00897, EC 2.5.1.47). Catalysed by cysteine synthase: cysK (R2B67_31545), R2B67_32020, R2B67_33715.

Reaction sequence 10:
(1) Acetyl-CoA <=> Acetyl phosphate. Acetyl-CoA + Orthophosphate <=> CoA + Acetyl phosphate (R00230, EC 2.3.1.8). Catalysed by phosphate acetyltransferase: pta (R2B67_09465).
(2) Acetyl phosphate <=> Acetate. ATP + Acetate <=> ADP + Acetyl phosphate (R00315, EC 2.7.2.1). Catalysed by acetate kinase: R2B67_09470.

Reaction sequence 11 (genes listed for only part of it):
(1) CO2 + D-Ribulose 1,5-bisphosphate => 3-Phospho-D-glycerate. Reaction R00024. No gene is listed for this step.
(2) 3-Phospho-D-glycerate <=> 3-Phospho-D-glyceroyl phosphate. Reaction R01512 (R2B67_28850), as in step 7 of reaction sequence 2.
(3) 3-Phospho-D-glyceroyl phosphate <=> D-Glyceraldehyde 3-phosphate. Reaction R01061 (R2B67_03180, gap), as in step 6 of reaction sequence 2.
(4) D-Glyceraldehyde 3-phosphate <=> Glycerone phosphate. Reaction R01015 (R2B67_15415, R2B67_15430, tpiA), as in step 5 of reaction sequence 2.
(5) D-Glyceraldehyde 3-phosphate + Glycerone phosphate <=> D-Fructose 1,6-bisphosphate. Reaction R01068 (R2B67_00575, fbaA), as in step 4 of reaction sequence 2.
(6) D-Fructose 1,6-bisphosphate => D-Fructose 6-phosphate. D-Fructose 1,6-bisphosphate + H2O <=> D-Fructose 6-phosphate + Orthophosphate (R00762, EC 3.1.3.11). Catalysed by fructose-1,6-bisphosphatase II: glpX (R2B67_11580).
(7) D-Fructose 6-phosphate + D-Glyceraldehyde 3-phosphate <=> D-Erythrose 4-phosphate + D-Xylulose 5-phosphate. Reaction R01067 (R2B67_03100, R2B67_03105, tkt), as in step 8 of reaction sequence 1.
(8) D-Erythrose 4-phosphate + Glycerone phosphate => Sedoheptulose 1,7-bisphosphate. Sedoheptulose 1,7-bisphosphate <=> Glycerone phosphate + D-Erythrose 4-phosphate (R01829, EC 4.1.2.13). Catalysed by fructose-bisphosphate aldolase, class II: R2B67_00575, fbaA.
(9) From the product of step 7: D-Erythrose 4-phosphate + D-Fructose 6-phosphate <=> Sedoheptulose 7-phosphate + D-Glyceraldehyde 3-phosphate. Reaction R08575 (tal), as in step 7 of reaction sequence 1.
(10) From the product of step 8: Sedoheptulose 1,7-bisphosphate => Sedoheptulose 7-phosphate. Reaction R01845. No gene is listed for this step.
(11) Sedoheptulose 7-phosphate + D-Glyceraldehyde 3-phosphate <=> D-Ribose 5-phosphate + D-Xylulose 5-phosphate. Reaction R01641 (R2B67_03100, R2B67_03105, tkt), as in step 6 of reaction sequence 1.
(12) D-Ribose 5-phosphate <=> D-Ribulose 5-phosphate. Reaction R01056 (R2B67_25135), as in step 5 of reaction sequence 1.
(13) From the product of step 11: D-Xylulose 5-phosphate <=> D-Ribulose 5-phosphate. Reaction R01529 (rpe), as in step 4 of reaction sequence 1.
(14) D-Ribulose 5-phosphate => D-Ribulose 1,5-bisphosphate. Reaction R01523. No gene is listed for this step.

Reaction sequence 12 (genes listed for only part of it):
(1) Acetyl-CoA <=> Pyruvate. 2 Reduced ferredoxin + Acetyl-CoA + CO2 + 2 H+ <=> 2 Oxidized ferredoxin + Pyruvate + CoA (R01196, EC 1.2.7.11). Catalysed by 2-oxoglutarate/2-oxoacid ferredoxin oxidoreductase subunit alpha: R2B67_13730; 2-oxoglutarate/2-oxoacid ferredoxin oxidoreductase subunit beta: R2B67_13735.
(2) Pyruvate => Phosphoenolpyruvate. ATP + Pyruvate + Orthophosphate <=> AMP + Phosphoenolpyruvate + Diphosphate (R00206, EC 2.7.9.1). Catalysed by pyruvate, orthophosphate dikinase: ppdK (R2B67_25940).
(3) Phosphoenolpyruvate => Oxaloacetate. Orthophosphate + Oxaloacetate <=> H2O + Phosphoenolpyruvate + CO2 (R00345, EC 4.1.1.31). Catalysed by phosphoenolpyruvate carboxylase: ppc (R2B67_21945).
(4) Oxaloacetate <=> (S)-Malate. Reaction R00342 (R2B67_12800), as in step 10 of reaction sequence 3.
(5) (S)-Malate <=> Fumarate. Reaction R01082 (R2B67_11595, R2B67_11610), as in step 9 of reaction sequence 3.
(6) Fumarate <=> Succinate. Reaction R02164 (R2B67_02320, sdhA, R2B67_02315, R2B67_12680, R2B67_02325, sdhC, R2B67_12670), as in step 8 of reaction sequence 3.
(7) Succinate <=> Succinyl-CoA. Reaction R00405 (sucD, sucC), as in step 7 of reaction sequence 3.
(8) Succinyl-CoA <=> 2-Oxoglutarate. Reaction R01197 (R2B67_13730, R2B67_13735), as in the alternative to steps 4-5 of reaction sequence 3.
(9) 2-Oxoglutarate <=> Isocitrate. Reaction R00267 (R2B67_04775), as in step 3 of reaction sequence 3.
(10) Isocitrate => cis-Aconitate. Reaction R01900 (acnA), as in step 2 of reaction sequence 3.
(11) cis-Aconitate => Citrate. Reaction R01325 (acnA), as in step 2 of reaction sequence 3.
(12) Citrate => (3S)-Citryl-CoA. Reaction R01322. No gene is listed for this step.
(13) (3S)-Citryl-CoA => Oxaloacetate + Acetyl-CoA. Reaction R00354. No gene is listed for this step.

Reaction sequence 13 (genes listed for only part of it):
(1) D-Gluconic acid => 2-Dehydro-3-deoxy-D-gluconate. Reaction R01538. No gene is listed for this step.
(2) 2-Dehydro-3-deoxy-D-gluconate => 2-Dehydro-3-deoxy-6-phospho-D-gluconate. ATP + 2-Dehydro-3-deoxy-D-gluconate <=> ADP + 2-Dehydro-3-deoxy-6-phospho-D-gluconate (R01541, EC 2.7.1.45). Catalysed by 2-dehydro-3-deoxygluconokinase: R2B67_11870.
(3) 2-Dehydro-3-deoxy-6-phospho-D-gluconate <=> D-Glyceraldehyde 3-phosphate + Pyruvate (R05605, EC 4.1.2.14). Catalysed by 2-dehydro-3-deoxyphosphogluconate aldolase / (4S)-4-hydroxy-2-oxoglutarate aldolase: eda (R2B67_27015).
(4) D-Glyceraldehyde 3-phosphate <=> 3-Phospho-D-glyceroyl phosphate. Reaction R01061 (R2B67_03180, gap), as in step 6 of reaction sequence 2.
(5) 3-Phospho-D-glyceroyl phosphate <=> 3-Phospho-D-glycerate. Reaction R01512 (R2B67_28850), as in step 7 of reaction sequence 2.

Further reactions:
* Acetyl-CoA => Malonyl-CoA. ATP + Acetyl-CoA + HCO3- <=> ADP + Orthophosphate + Malonyl-CoA (R00742, EC 6.4.1.2). Catalysed by acetyl-CoA/propionyl-CoA/long-chain acyl-CoA carboxylase, biotin carboxylase, biotin carboxyl carrier protein: R2B67_12365.
* 3-Hydroxypropionyl-CoA => Propenoyl-CoA. 3-Hydroxypropionyl-CoA <=> Propenoyl-CoA + H2O (R03045, EC 4.2.1.17). Catalysed by 3-hydroxyacyl-CoA dehydrogenase / enoyl-CoA hydratase / 3-hydroxybutyryl-CoA epimerase: R2B67_03465.
* Crotonoyl-CoA <=> (S)-3-Hydroxybutanoyl-CoA. (S)-3-Hydroxybutanoyl-CoA <=> Crotonoyl-CoA + H2O (R03026, EC 4.2.1.17). Catalysed by 3-hydroxyacyl-CoA dehydrogenase / enoyl-CoA hydratase / 3-hydroxybutyryl-CoA epimerase: R2B67_03465.
* (S)-3-Hydroxybutanoyl-CoA <=> Acetoacetyl-CoA. (S)-3-Hydroxybutanoyl-CoA + NAD+ <=> Acetoacetyl-CoA + NADH + H+ (R01975, EC 1.1.1.35). Catalysed by 3-hydroxyacyl-CoA dehydrogenase / enoyl-CoA hydratase / 3-hydroxybutyryl-CoA epimerase: R2B67_03465.
* Acetoacetyl-CoA <=> Acetyl-CoA. 2 Acetyl-CoA <=> CoA + Acetoacetyl-CoA (R00238, EC 2.3.1.9). Catalysed by acetyl-CoA C-acetyltransferase: R2B67_03470, R2B67_05485, R2B67_09635, R2B67_20845, R2B67_22275, R2B67_26825, R2B67_28465, R2B67_35175.
* (2S)-Ethylmalonyl-CoA <=> (2R)-Ethylmalonyl-CoA (R09979, EC 5.1.99.1). Catalysed by methylmalonyl-CoA/ethylmalonyl-CoA epimerase: mce.
* (2R)-Ethylmalonyl-CoA <=> (2S)-Methylsuccinyl-CoA (R09292, EC 5.4.99.63). Catalysed by ethylmalonyl-CoA mutase: R2B67_04495.
* Hydrogen peroxide => Oxygen. 2 Hydrogen peroxide <=> Oxygen + 2 H2O (R00009, EC 1.11.1.6). Catalysed by catalase: R2B67_05190, R2B67_08595, R2B67_10610.
* Glycine => L-Serine. 5,10-Methylenetetrahydrofolate + Glycine + H2O <=> Tetrahydrofolate + L-Serine (R00945, EC 2.1.2.1). Catalysed by glycine hydroxymethyltransferase: glyA (R2B67_09055), glyA (R2B67_09795).
* (S)-Malate <=> Pyruvate. (S)-Malate + NAD+ <=> Pyruvate + CO2 + NADH + H+ (R00214, EC 1.1.1.38). Catalysed by malate dehydrogenase (oxaloacetate-decarboxylating): R2B67_10150, R2B67_23000.
* Acetate => Acetyl-CoA. ATP + Acetate + CoA <=> AMP + Diphosphate + Acetyl-CoA (R00235, EC 6.2.1.1). Catalysed by acetyl-CoA synthetase: R2B67_05225, acs (R2B67_19695).
* 10-Formyltetrahydrofolate => 5,10-Methenyltetrahydrofolate. 5,10-Methenyltetrahydrofolate + H2O <=> 10-Formyltetrahydrofolate + H+ (R01655, EC 3.5.4.9). Catalysed by methylenetetrahydrofolate dehydrogenase (NADP+) / methenyltetrahydrofolate cyclohydrolase: R2B67_12815.
* 5,10-Methenyltetrahydrofolate => 5,10-Methylenetetrahydrofolate. 5,10-Methylenetetrahydrofolate + NADP+ <=> 5,10-Methenyltetrahydrofolate + NADPH (R01220, EC 1.5.1.5). Catalysed by methylenetetrahydrofolate dehydrogenase (NADP+) / methenyltetrahydrofolate cyclohydrolase: R2B67_12815.
* 5,10-Methylenetetrahydrofolate => 5-Methyltetrahydrofolate. 5-Methyltetrahydrofolate + NAD+ <=> 5,10-Methylenetetrahydrofolate + NADH + H+ (R07168, EC 1.5.1.54). Catalysed by methylenetetrahydrofolate reductase (NADH): metF (R2B67_28000).
* Propanoyl-CoA => Propenoyl-CoA. Propanoyl-CoA + Oxygen <=> Propenoyl-CoA + Hydrogen peroxide (R12356, EC 1.3.3.6). Catalysed by acyl-CoA oxidase: R2B67_32965, R2B67_34215.
* 3-Oxopropanoate => Acetyl-CoA. 3-Oxopropanoate + CoA + NAD+ <=> Acetyl-CoA + CO2 + NADH + H+ (R00705, EC 1.2.1.18, 1.2.1.27). Catalysed by malonate-semialdehyde dehydrogenase (acetylating) / methylmalonate-semialdehyde dehydrogenase: R2B67_04705, mmsA (R2B67_24550).
* 3-Oxopropanoate => Acetyl-CoA. 3-Oxopropanoate + CoA + NADP+ <=> Acetyl-CoA + CO2 + NADPH + H+ (R00706, EC 1.2.1.18). Catalysed by malonate-semialdehyde dehydrogenase (acetylating) / methylmalonate-semialdehyde dehydrogenase: R2B67_04705, mmsA.
* D-arabino-Hex-3-ulose 6-phosphate <=> D-Fructose 6-phosphate (R05339, EC 5.3.1.27). Catalysed by 6-phospho-3-hexuloisomerase: hxlB (R2B67_15445).
* D-Ribose 5-phosphate <=> 5-Phospho-alpha-D-ribose 1-diphosphate. ATP + D-Ribose 5-phosphate <=> AMP + 5-Phospho-alpha-D-ribose 1-diphosphate (R01049, EC 2.7.6.1). Catalysed by ribose-phosphate pyrophosphokinase: R2B67_21965.
* Pyruvate => Acetyl-CoA. Pyruvate + CoA + NAD+ <=> Acetyl-CoA + CO2 + NADH + H+ (R00209, EC 1.2.1.104). Catalysed by pyruvate dehydrogenase E1 component: aceE (R2B67_26645), aceE (R2B67_27615); dihydrolipoyl dehydrogenase: lpdA; pyruvate dehydrogenase E2 component (dihydrolipoyllysine-residue acetyltransferase): sucB (R2B67_27625).
* Butanoyl-CoA => Crotonoyl-CoA. Butanoyl-CoA + FAD <=> FADH2 + Crotonoyl-CoA (R01175, EC 1.3.3.6). Catalysed by acyl-CoA oxidase: R2B67_32965, R2B67_34215.
* Crotonoyl-CoA => Butanoyl-CoA. Butanoyl-CoA + NADP+ <=> Crotonoyl-CoA + NADPH + H+ (R09738, EC 1.3.1.86). Catalysed by crotonyl-CoA reductase: ccrA (R2B67_04490).
* (S)-3-Hydroxybutanoyl-CoA <=> Acetoacetyl-CoA. (S)-3-Hydroxybutanoyl-CoA + NADP+ <=> Acetoacetyl-CoA + NADPH + H+ (R01976, EC 1.1.1.157). Catalysed by 3-hydroxybutyryl-CoA dehydrogenase: R2B67_04470, R2B67_05505, R2B67_09705, R2B67_30710, R2B67_34760.
* 2-Oxoglutarate => Succinyl-CoA. 2-Oxoglutarate + CoA + NAD+ <=> Succinyl-CoA + CO2 + NADH + H+ (R08549, EC 1.2.1.105). Catalysed by dihydrolipoyl dehydrogenase: lpdA; multifunctional 2-oxoglutarate metabolism enzyme: R2B67_10100.
* alpha-D-Glucose 6-phosphate <=> beta-D-Fructose 6-phosphate (R02740, EC 5.3.1.9). Catalysed by glucose-6-phosphate isomerase: pgi.
* L-Serine => Ammonia + Pyruvate. L-Serine <=> Pyruvate + Ammonia (R00220, EC 4.3.1.17, 4.3.1.19). Catalysed by L-serine dehydratase: R2B67_09060; threonine dehydratase: ilvA (R2B67_12140).
* D-Gluconic acid => 6-Phospho-D-gluconate. ATP + D-Gluconic acid <=> ADP + 6-Phospho-D-gluconate (R01737, EC 2.7.1.12). Catalysed by gluconokinase: R2B67_30260.
* Formaldehyde => Formate. S-(Hydroxymethyl)glutathione + NAD+ <=> S-Formylglutathione + NADH + H+ (R06983, EC 1.1.1.284). Catalysed by S-(hydroxymethyl)glutathione dehydrogenase / alcohol dehydrogenase: R2B67_26970, R2B67_30085.

This pathway is Carbon metabolism - Streptomyces cyaneofuscatus.
KEGG pathway scye01200
Class: Pathway map

Carbon metabolism is the most basic aspect of life. This map presents an overall view of central carbon metabolism, where the number of carbons is shown for each compound denoted by a circle, excluding a cofactor (CoA, CoM, THF, or THMPT) that is replaced by an asterisk. The map contains carbon utilization pathways of glycolysis (map00010), pentose phosphate pathway (map00030), and citrate cycle (map00020), and six known carbon fixation pathways (map00710 and map00720) as well as some pathways of methane metabolism (map00680). The six carbon fixation pathways are: (1) reductive pentose phosphate cycle (Calvin cycle) in plants and cyanobacteria that perform oxygenic photosynthesis, (2) reductive citrate cycle in photosynthetic green sulfur bacteria and some chemolithoautotrophs, (3) 3-hydroxypropionate bi-cycle in photosynthetic green nonsulfur bacteria, two variants of 4-hydroxybutyrate pathways in Crenarchaeota called (4) hydroxypropionate-hydroxybutyrate cycle and (5) dicarboxylate-hydroxybutyrate cycle, and (6) reductive acetyl-CoA pathway in methanogenic bacteria.

Modules complete in this genome:
* Serine biosynthesis, glycerate-3P => serine (M00020)
* Cysteine biosynthesis, serine => cysteine (M00021)
* Citrate cycle, first carbon oxidation, oxaloacetate => 2-oxoglutarate (M00010)
* Citrate cycle, second carbon oxidation, 2-oxoglutarate => oxaloacetate (M00011)
* Glyoxylate cycle (M00012)
* Glycolysis, core module involving three-carbon compounds (M00002)
* Pentose phosphate pathway (Pentose phosphate cycle) (M00004)
* PRPP biosynthesis, ribose-5P => PRPP (M00005)
* Pentose phosphate pathway, oxidative phase, glucose-6P => ribulose-5P (M00006)
* Glycolysis (Embden-Meyerhof pathway), glucose => pyruvate (M00001)
* Pentose phosphate pathway, non-oxidative phase, fructose-6P => ribose-5P (M00007)
* Citrate cycle (TCA cycle, Krebs cycle) (M00009)
* Propanoyl-CoA metabolism, propanoyl-CoA => succinyl-CoA (M00741)
* Glycine cleavage system (M00621)
* Phosphate acetyltransferase-acetate kinase pathway, acetyl-CoA => acetate (M00579)
* CAM (Crassulacean acid metabolism), dark (M00168)
* Pyruvate oxidation, pyruvate => acetyl-CoA (M00307)
* Methylcitrate cycle (M00982)
